One subsystem of AGORA2 Lactobacillus casei W56, a genome-scale metabolic model of Lactobacillus casei W56, version 2.01: 14 reactions and 23 genes.
Reactions are grouped by the subsystem they have in other AGORA2 strains.

- 4-Aminobutanoate + L-arginine <-> 4-Guanidinobutanoate + Ornithine in the cytoplasm. L-Arginine:glycine amidinotransferase, encoded by BN194_RS14225 or WP_003568020.1.
- Ornithine -> Ammonium + L-proline in the cytoplasm. ornithine cyclodeaminase (EC 4.3.1.12), encoded by 1215914.3.366.peg.
- Nicotinamide adenine dinucleotide phosphate + L-proline <-> 1-Pyrroline-5-carboxylate + 2 proton + Nicotinamide adenine dinucleotide phosphate - reduced in the cytoplasm. L-ProlineNADP+ 5-oxidoreductase (EC 1.5.1.2), encoded by WP_003566103.1 or BN194_RS09950.
- Nicotinamide adenine dinucleotide + L-proline -> 1-Pyrroline-5-carboxylate + 2 proton + Nicotinamide adenine dinucleotide - reduced in the cytoplasm. L-ProlineNAD+ 5-Oxidoreductase (EC 1.5.1.2, 1.5.99.8), encoded by WP_003566103.1 or BN194_RS09950.
- N(2)-acetyl-L-ornithine + L-glutamate <-> N-acetyl-L-glutamate(2-) + Ornithine in the cytoplasm. ornithine transacetylase (EC 2.3.1.35), encoded by 1215914.3.1411_17.peg or 1215914.3.2057_17.peg.
- 2-Oxoglutarate + erythro-4-hydroxy-L-glutamate(1-) -> 4-hydroxy-2-oxoglutarate(2-) + L-glutamate in the cytoplasm. L-Erythro-4-Hydroxyglutamate:2-Oxoglutarate Aminotransferase (EC 2.6.1.1), encoded by WP_003571143.1 or BN194_RS01490 or BN194_RS01480 or WP_012491614.1 or BN194_RS08360 or WP_012492052.1.
- 4-hydroxy-2-oxoglutarate(2-) <-> glyoxylate + Pyruvate in the cytoplasm. 2-dehydro-3-deoxy-phosphogluconate aldolase (EC 4.1.2.14), encoded by ((BN194_RS14040 or BN194_RS00260 or BN194_RS14045) and (BN194_RS14045 or BN194_RS14040 or BN194_RS14180 or BN194_RS00260)) or BN194_RS14180 or BN194_RS00260 or BN194_RS14040 or BN194_RS14045.
- ATP + L-glutamate -> ADP + L-Glutamate 5-phosphate in the cytoplasm. glutamate 5-kinase (EC 2.7.2.11), encoded by 1215914.3.2609.peg.
- L-Glutamate 5-phosphate + proton + Nicotinamide adenine dinucleotide phosphate - reduced <-> L-Glutamate 5-semialdehyde + Nicotinamide adenine dinucleotide phosphate + hydrogenphosphate in the cytoplasm. Glutamate-5-semialdehyde dehydrogenase, reversible (EC 1.2.1.41), encoded by 1215914.3.2608.peg.
- gamma-glutamyl-gamma-butyraldehyde + Water + Nicotinamide adenine dinucleotide phosphate <-> gamma-glutamyl-gamma aminobutyric acid + 2 proton + Nicotinamide adenine dinucleotide phosphate - reduced in the cytoplasm. gamma-glutamyl-gamma aminobutyric acid dehydrogenase (EC 1.2.1.-), encoded by BN194_RS00525 or WP_012490804.1.
- gamma-glutamyl-gamma-butyraldehyde + Water + Nicotinamide adenine dinucleotide <-> gamma-glutamyl-gamma aminobutyric acid + 2 proton + Nicotinamide adenine dinucleotide - reduced in the cytoplasm. Gamma-glutamyl-gamma aminobutyric acid dehydrogenase, NAD (EC 1.2.1.-), encoded by WP_012490804.1 or BN194_RS00525.
- 5-Methylthioadenosine + Water -> 5-Methylthio-D-ribose + Adenine in the cytoplasm. methylthioadenosine nucleosidase (EC 3.2.2.16), encoded by BN194_RS07430 and BN194_RS07430.
- Putrescine + Spermidine <-> trimethylenediaminium + Homospermidine in the cytoplasm. Spermidine:putrescine 4-aminobutyltransferase, encoded by WP_003586331.1.
- 2 Putrescine <-> Homospermidine + Ammonium in the cytoplasm. Putrescine:putrescine 4-aminobutyltransferase (ammonia-forming), encoded by WP_003586331.1.

Genes: BN194_RS14225, WP_003568020.1, BN194_RS14040, BN194_RS00260, BN194_RS14045, BN194_RS14180, WP_003571143.1, BN194_RS01490, BN194_RS01480, WP_012491614.1, BN194_RS08360, WP_012492052.1, 1215914.3.2608.peg, BN194_RS00525, WP_012490804.1, 1215914.3.2609.peg, BN194_RS07430, 1215914.3.366.peg, 1215914.3.1411_17.peg, 1215914.3.2057_17.peg, WP_003566103.1, BN194_RS09950, WP_003586331.1

Subsystem: Arginine and proline metabolism